Drug metabolism in Streptococcus sanguinis SK1087
Subsystem of AGORA2 Streptococcus sanguinis SK1087, a genome-scale metabolic model of Streptococcus sanguinis SK1087, version 2.01. It holds 4 reactions and 2 genes.

1. Chloramphenicol Microbiota nitroreduction (CAP_NR)
   Chloramphenicol + H+ + NADPH <-> H2O + NADP+ + Nitrosochloramphenicol  (cytosol)
   Genes: 888824.3.530.peg

2. Clonazepam Microbiota nitroreduction (CZP_NR)
   Clonazepam + 3 H+ + 3 NADPH <-> 7-Aminoclonazepam + 2 H2O + 3 NADP+  (cytosol)
   Genes: 888824.3.530.peg

3. Cytidine Deaminase (Gemcitabine) (DFDCYTDD)
   Gemcitabine + H2O + H+ -> 2,2-Difluorodeoxyuridine + Ammonium  (cytosol)
   Genes: 888824.3.766.peg

4. Nitrazepam Microbiota nitroreduction (NZP_NR)
   3 H+ + 3 NADPH + Nitrazepam, Benzalin, Neozepam <-> 7-Amino Nitrozepam + 2 H2O + 3 NADP+  (cytosol)
   Genes: 888824.3.530.peg

Genes: 888824.3.530.peg, 888824.3.766.peg